Triacylglycerol Metabolism TG(10:0/16:0/28:0) (SMP0006967, PW007825)

Organism: Saccharomyces cerevisiae
Category: Metabolite Pathway / Metabolic

Steps:
1. long-chain fatty acyl-CoA + Glycerol 3-phosphate => Coenzyme A + LPA(10:0/0:0); catalyst: Glycerol-3-phosphate O-acyltransferase (GPT2, SCT1); EC 2.3.1.15,2.3.1.42
2. LPA(10:0/0:0) + long-chain fatty acyl-CoA => Coenzyme A + PA(10:0/16:0); catalyst: oleoyl-CoA: lysophosphatidate acyltransferase (LOA1, ALE1, TGL4, SLC1, TGL5); EC 2.3.1.23,2.3.1.51
3. Water + PA(10:0/16:0) => DG(10:0/28:0/0:0) + Phosphate; catalyst: Phosphatidic acid phosphohydrolase 1 (PAH1); EC 3.1.3.4
4. DG(10:0/28:0/0:0) + Cytidine triphosphate => CDP + PA(10:0/16:0) + Hydrogen Ion; catalyst: CTP-dependent diacylglycerol kinase 1 (DGK1); EC 2.7.1.174
5. DG(10:0/28:0/0:0) + long-chain fatty acyl-CoA => Coenzyme A + TG(10:0/16:0/28:0); catalyst: Diacylglycerol O-acyltransferase 1 (DGA1); EC 2.3.1.20,2.3.1.22
6. Water + TG(10:0/16:0/28:0) => DG(10:0/28:0/0:0) + Hydrogen Ion + Fatty Acid; catalyst: triacylglycerol lipase complex (TGL3, TGL4, TGL5, TGL1, TGL2); EC 3.1.1.13
7. Water + DG(10:0/28:0/0:0) => Palmitic acid + Hydrogen Ion + MG(16:0/0:0/0:0); catalyst: Lipase 3 (TGL3); EC 3.1.1.3
8. Water + MG(16:0/0:0/0:0) => Glycerol + Palmitic acid + Hydrogen Ion; catalyst: Monoglyceride lipase (YJU3); EC 3.1.1.23
9. DG(10:0/28:0/0:0) + MG(16:0/0:0/0:0) => TG(10:0/16:0/28:0)
10. long-chain fatty acyl-CoA + Glycerol 3-phosphate => Coenzyme A + LPA(10:0/0:0); catalyst: glycerol-3-phosphate O-acyltransferase / dihydroxyacetone phosphate acyltransferase (GPT2); EC 2.3.1.15,2.3.1.42

Proteins:
Lipase 3 (TGL3, P40308); Lipase 2 (TGL2, P54857); Lipase 5 (TGL5, Q12043); Lipase 4 (TGL4, P36165); Diacylglycerol O-acyltransferase 1 (DGA1, Q08650); Sterol esterase TGL1 (TGL1, P34163); Monoglyceride lipase (YJU3, P28321); Glycerol-3-phosphate O-acyltransferase 2 (GPT2, P36148); Glycerol-3-phosphate O-acyltransferase 1 (SCT1, P32784); acyl-CoA:lyso-phospholipid acyltransferase (ALE1, Q08548); Probable 1-acyl-sn-glycerol-3-phosphate acyltransferase (SLC1, P33333); Lysophosphatidic acid:oleoyl-CoA acyltransferase 1 (LOA1, Q06508); glycerol-3-phosphate O-acyltransferase / dihydroxyacetone phosphate acyltransferase (GPT2, P36148); CTP-dependent diacylglycerol kinase 1 (DGK1, Q12382); Phosphatidic acid phosphohydrolase 1 (PAH1, P32567)

Metabolites:
CDP; Coenzyme A; Cytidine triphosphate; DG(10:0/28:0/0:0); Fatty Acid; Glycerol; Glycerol 3-phosphate; Hydrogen Ion; LPA(10:0/0:0); MG(16:0/0:0/0:0); PA(10:0/16:0); Palmitic acid; Phosphate; TG(10:0/16:0/28:0); Water; long-chain fatty acyl-CoA

Description:
A triglyceride (TG, triacylglycerol, TAG, or triacylglyceride) is an ester derived from glycerol and three fatty acids. The biosynthesis of triacylglycerol is localized to the endoplasmic reticulum membrane and starts with glycerol 3-phosphate reacting with acyl-CoA through a glycerol-3-phosphate O-acyltransferase resulting in the release of lysophosphatidic acid (LPA). This, in turn, reacts with an acyl-CoA through a lipase complex resulting in the release of CoA and phosphatidic acid. Phosphatidic acid reacts with water through a phosphatidic acid phosphohydrolase 1 resulting in the release of a phosphate and a diacylglycerol. This reaction can be reversed through a CTP-dependent diacylglycerol kinase. The diacylglycerol reacts in the endoplasmic reticulum with an acyl-CoA through a diacylglycerol O-acyltransferase resulting in the release of coenzyme A and a triacylglycerol. Triacylglycerol metabolism begins with a reaction with water through lipase resulting in the release of a fatty acid, hydrogen ion, and a diacylglycerol. Diacylglycerol then reacts with a lipase 3 resulting in the release of a fatty acid and a monoacylglycerol. Monoacylglycerol reacts with monoglyceride lipase resulting in the release of a fatty acid in glycerol.

References:
PMID 10515935, PMID 16916618, PMID 16267052, PMID 22345606, PMID 11544256, PMID 8196765, PMID 24374639, PMID 7608137, PMID 1332308, PMID 9169874, PMID 8972579, PMID 8203164, PMID 8408076, PMID 9169867